Galactose metabolism in Porphyromonas gingivalis AJW4
Subsystem of 1403336.3 (emmamglass/Bacterial_Pathogens_GENRE_Database), a genome-scale metabolic model of Porphyromonas gingivalis AJW4. It holds 12 reactions and 7 genes.
The model file names no subsystems; reactions are grouped by the subsystem or pathway that their identifiers have in BiGG, VMH, KEGG or MetaCyc, so a group may be only a fragment of its pathway.
Identifiers like pgn:PGN_1045 are KEGG genes, often of other species, which seem to stand in for this genome's matching genes.

- H2O → beta D-Galactose in the cytosol. Galactan Galactohydrolase (EC 3.2.1.145, 3.2.1.23), encoded by pgn:PGN_1045 or alus:STSP2_02529 or pgn:PGN_0701.
- beta-Lactose + H2O ⇌ ALPHA-D-GLUCOSE + beta D-Galactose in the cytosol. Lactose galactohydrolase (EC 3.2.1.108), encoded by pgn:PGN_1045 or alus:STSP2_02529 or pgn:PGN_0701.
- Melibiose + H2O ⇌ alpha-D-Galactose + ALPHA-D-GLUCOSE in the cytosol. Melibiose Galactohydrolase (EC 3.2.1.22), encoded by pgn:PGN_2032.
- Melitose + H2O ⇌ Sucrose + alpha-D-Galactose in the cytosol. R06070 (EC 3.2.1.-, 3.2.1.22), encoded by pgn:PGN_2032.
- Stachyose + H2O ⇌ Melitose + alpha-D-Galactose in the cytosol. R03634 (EC 3.2.1.22), encoded by pgn:PGN_2032.
- UDP-glucose ⇌ UDP-galactose in the cytosol. 4-epimerase (EC 5.1.3.2), encoded by pgi:PG_0347 or pgt:PGTDC60_0227.
- Manninotriose + H2O ⇌ Galactose + Melibiose in the cytosol. Manninotriose Galactohydrolase (EC 3.2.1.22), encoded by pgn:PGN_2032.
- Galactosylglycerol + H2O ⇌ Glycerol + Galactose in the cytosol. Galactosylglycerol Galactohydrolase (EC 3.2.1.22), encoded by pgn:PGN_2032.
- Melibiitol + H2O ⇌ Sorbitol + Galactose in the cytosol. Melibiitol Galactohydrolase (EC 3.2.1.22), encoded by pgn:PGN_2032.
- Epimelibiose + H2O ⇌ D-Mannose + Galactose in the cytosol. Epimelibiose Galactohydrolase (EC 3.2.1.22), encoded by pgn:PGN_2032.
- Galactinol + H2O ⇌ Galactose + L-Inositol in the cytosol. 3-O-Alpha-D-Galactosyl-1D-Myo-Inositol Galactohydrolase (EC 3.2.1.22), encoded by pgn:PGN_2032.
- ATP + Galactose ⇌ D-Galactose 1-phosphate + ADP + H+ in the cytosol. ATP:D-galactose 1-phosphotransferase (EC 2.7.1.6), encoded by pgi:PG_1633.